Cardiolipin Biosynthesis CL(20:0/20:0/20:1(13Z)/22:1(13Z)) (SMP0082174, PW083190)

Organism: Arabidopsis thaliana
Category: Metabolite Pathway / Metabolic

Summary
Cardiolipin (CL) is an important component of the inner mitochondrial membrane, and it is essential for the optimal function of numerous enzymes that are involved in mitochondrial energy metabolism (Wikipedia). Cardiolipin biosynthesis occurs mainly in the mitochondria. All membrane-localized enzymes are coloured dark green in the image. First, dihydroxyacetone phosphate (or glycerone phosphate) from glycolysis is used by the chloroplastic enzyme glycerol-3-phosphate dehydrogenase [NAD(+)] to synthesize sn-glycerol 3-phosphate. Second, the mitochondrial enzyme glycerol-3-phosphate acyltransferase esterifies an acyl-group to the sn-1 position of sn-glycerol 3-phosphate to form 1-acyl-sn-glycerol 3-phosphate (lysophosphatidic acid or LPA). Third, the enzyme 1-acyl-sn-glycerol-3-phosphate acyltransferase converts LPA into phosphatidic acid (PA or 1,2-diacyl-sn-glycerol 3-phosphate) by esterifying an acyl-group to the sn-2 position of the glycerol backbone. PA is then transferred to the inner mitochondrial membrane to continue cardiolipin synthesis. Fourth, magnesium-dependent phosphatidate cytidylyltransferase catalyzes the conversion of PA into CDP-diacylglycerol. Fifth, CDP-diacylglycerol--glycerol-3-phosphate 3-phosphatidyltransferase synthesizes phosphatidylglycerophosphate (PGP). Sixth, phosphatidylglycerophosphatase and protein-tyrosine phosphatase dephosphorylates PGP to form phosphatidylglycerol (PG). Last, cardiolipin synthase catalyzes the synthesis of cardiolipin by transferring a phosphatidyl group from a second CDP-diacylglycerol to PG. It requires a divalent metal cation cofactor.

Proteins
Cardiolipin synthase (CMP-forming), mitochondrial (CLS, Q93YW7); Phosphatidate cytidylyltransferase 1 (CDS1, O04928); 1-acyl-sn-glycerol-3-phosphate acyltransferase 3 (LPAT3, Q9SYC8); Putative dual specificity protein phosphatase DSP8 (AT2G35680, Q9ZQP1); glycerol-3-phosphate acyltransferase 1 (GPAT1, Q9SHJ5); CDP-diacylglycerol--glycerol-3-phosphate 3-phosphatidyltransferase 1, chloroplastic (PGP1, O80952); Glycerol-3-phosphate dehydrogenase [NAD(+)] 1, chloroplastic (DHAPRD, Q9SCX9)

Metabolites
CDP-DG(20:0/20:0); CDP-DG(20:1(13Z)/22:1(13Z)); CL(20:0/20:0/20:1(13Z)/22:1(13Z)); Coenzyme A; Cytidine monophosphate; Cytidine triphosphate; Dihydroxyacetone phosphate; Eicosanoyl-CoA; Glycerol 3-phosphate; Hydrogen Ion; LPA(20:0/0:0); NAD; NADH; PA(20:0/20:0); PG(20:0/20:0); PGP(20:0/20:0); Phosphate; Pyrophosphate; Water

Steps
1. NADH + Dihydroxyacetone phosphate + Hydrogen Ion => NAD + Glycerol 3-phosphate; catalysed by Glycerol-3-phosphate dehydrogenase [NAD(+)], chloroplastic (DHAPRD)
2. Eicosanoyl-CoA + Glycerol 3-phosphate => Coenzyme A + LPA(20:0/0:0); catalysed by glycerol-3-phosphate acyltransferase 1 (GPAT1)
3. Eicosanoyl-CoA + LPA(20:0/0:0) => Coenzyme A + PA(20:0/20:0); catalysed by 1-acyl-sn-glycerol-3-phosphate acyltransferase 3 (LPAT3)
4. Transport: PA(20:0/20:0) [Mitochondrial Outer Membrane] => PA(20:0/20:0) [Mitochondrial Inner Membrane]
5. Cytidine triphosphate + PA(20:0/20:0) => CDP-DG(20:0/20:0) + Pyrophosphate; catalysed by Phosphatidate cytidylyltransferase 1 (CDS1); EC 2.7.7.41
6. CDP-DG(20:0/20:0) + Glycerol 3-phosphate => Cytidine monophosphate + PGP(20:0/20:0); catalysed by CDP-diacylglycerol--glycerol-3-phosphate 3-phosphatidyltransferase 1, chloroplastic (PGP1); EC 2.7.8.5
7. Water + PGP(20:0/20:0) => PG(20:0/20:0) + Phosphate; catalysed by Putative dual specificity protein phosphatase DSP8 (AT2G35680)
8. PG(20:0/20:0) + CDP-DG(20:1(13Z)/22:1(13Z)) => Cytidine monophosphate + CL(20:0/20:0/20:1(13Z)/22:1(13Z)); catalysed by Cardiolipin synthase (CMP-forming), mitochondrial (CLS)

Linked pathways
Glycolysis via Dihydroxyacetone phosphate

References
PMID 22409430, PMID 22303259, PMID 9628582, PMID 27862469, PMID 14593172, PMID 12897259, PMID 11130712, PMID 14993207, PMID 9085581, PMID 12068104, PMID 10617197